Organism: Bos taurus
Category: Metabolite Pathway / Metabolic
Propagated by homology from SMP0033643

Summary
A triglyceride (TG, triacylglycerol, TAG, or triacylglyceride) is an ester derived from glycerol and three fatty acids. Triglycerides are the main constituents of body fat in humans and other animals, as well as vegetable fat. They are also present in the blood to enable the bidirectional transference of adipose fat and blood glucose from the liver, and are a major component of human skin oils (Wikipedia). De novo biosynthesis of triglycerides is also known as the phosphatidic acid pathway, and it is mainly associated with the liver and adipose tissue. All membrane-localized enzymes are coloured dark green in the image. First, dihydroxyacetone phosphate (or glycerone phosphate) from glycolysis is used by the cytosolic enzyme glycerol-3-phosphate dehydrogenase [NAD(+)] to synthesize sn-glycerol 3-phosphate. Second, the mitochondrial outer membrane enzyme glycerol-3-phosphate acyltransferase esterifies an acyl-group to the sn-1 position of sn-glycerol 3-phosphate to form 1-acyl-sn-glycerol 3-phosphate (lysophosphatidic acid or LPA). The next three steps are localized to the endoplasmic reticulum membrane. The enzyme 1-acyl-sn-glycerol-3-phosphate acyltransferase converts LPA into phosphatidic acid (1,2-diacyl-sn-glycerol 3-phosphate) by esterifying an acyl-group to the sn-2 position of the glycerol backbone. Next, magnesium-dependent phosphatidate phosphatase catalyzes the conversion of phosphatidic acid into diacylglycerol. Last, the enzyme diacylglycerol O-acyltransferase synthesizes triacylglycerol from diacylglycerol and a fatty acyl-CoA.

Steps
1. NADH + Dihydroxyacetone phosphate + Hydrogen Ion => NAD + Glycerol 3-phosphate; catalyst: Glycerol-3-phosphate dehydrogenase [NAD(+)], cytoplasmic (GPD1)
2. Eicosanoyl-CoA + Glycerol 3-phosphate => Coenzyme A + LPA(20:0/0:0); catalyst: Dihydroxyacetone phosphate acyltransferase (GNPAT)
3. Transport: LPA(20:0/0:0) [Mitochondrial Outer Membrane] => LPA(20:0/0:0) [Endoplasmic Reticulum Membrane]
4. LPA(20:0/0:0) + Tridecanoyl-CoA => Coenzyme A + PA(20:0/13:0); catalyst: 1-acyl-sn-glycerol-3-phosphate acyltransferase alpha (AGPAT1)
5. Water + PA(20:0/13:0) => Phosphate + DG(20:0/13:0/0:0); catalyst: Lipin 1 (LPIN1)
6. Isohexadecanoyl-CoA + DG(20:0/13:0/0:0) => Coenzyme A + TG(20:0/13:0/i-16:0); catalyst: Diacylglycerol O-acyltransferase 1 (DGAT1)

Linked pathways
Glycolysis via Dihydroxyacetone phosphate

Proteins
Glycerol-3-phosphate dehydrogenase [NAD(+)], cytoplasmic (GPD1, Q5EA88); Dihydroxyacetone phosphate acyltransferase (GNPAT, A4IF87); Lipin 1 (LPIN1, E1BPE8); Diacylglycerol O-acyltransferase 1 (DGAT1, Q8MK44); 1-acyl-sn-glycerol-3-phosphate acyltransferase alpha (AGPAT1, Q95JH2)

Metabolites
Coenzyme A; DG(20:0/13:0/0:0); Dihydroxyacetone phosphate; Eicosanoyl-CoA; Glycerol 3-phosphate; Hydrogen Ion; Isohexadecanoyl-CoA; LPA(20:0/0:0); NAD; NADH; PA(20:0/13:0); Phosphate; TG(20:0/13:0/i-16:0); Tridecanoyl-CoA; Water

References
PMID 8944226, PMID 16305752, PMID 11860120, PMID 19393038, PMID 11827942, PMID 12077321

Pathway: De Novo Triacylglycerol Biosynthesis TG(20:0/13:0/i-16:0) (SMP0109111, PW110154)